One subsystem of L_lactis_NZ9000 (DriesClose/Validation-PaRMMoSaHN), a genome-scale metabolic model of an organism or community that the file does not name: 25 reactions and 11 genes.

1. Ethanol:NAD+ oxidoreductase, EC 1.1.1.1
   NAD + Ethanol ⇌ H+ + NADH + Acetaldehyde  (cytosol)
   Genes: KDHFCO_04990 or KDHFCO_12640

2. (2R,3S)-3-methylmalate:NAD+ oxidoreductase, EC 1.1.1.85
   NAD + D-erythro-3-Methylmalate → CO2 + NADH + 2-Oxobutyrate  (cytosol)
   Genes: KDHFCO_06725

3. Glycerol:NAD+ oxidoreductase, EC 1.1.1.1
   NAD + Glycerol ⇌ H+ + NADH + D-Glyceraldehyde  (cytosol)
   Genes: KDHFCO_01455 or KDHFCO_01865 or KDHFCO_04990 or KDHFCO_06540 or KDHFCO_10675 or KDHFCO_12640

4. acetyl-CoA:3-methyl-2-oxobutanoate C-acetyltransferase (thioester-hydrolysing, carboxymethyl-forming), EC 2.3.3.13, 4.1.3.12
   H2O + Acetyl-CoA + 3-Methyl-2-oxobutanoate → H+ + CoA + 2-Isopropylmalate  (cytosol)
   Genes: KDHFCO_06730

5. 2-Isopropylmalate hydro-lyase, EC 4.2.1.33
   2-Isopropylmalate ⇌ H2O + 2-Isopropylmaleate  (cytosol)
   Genes: KDHFCO_06705 and KDHFCO_06715

6. 3-Isopropylmalate hydro-lyase, EC 4.2.1.33
   3-Isopropylmalate ⇌ H2O + 2-Isopropylmaleate  (cytosol)
   Genes: KDHFCO_06705 and KDHFCO_06715

7. 3-isopropylmalate dehydratase, EC 4.2.1.33
   2-Isopropylmalate ⇌ 3-Isopropylmalate  (cytosol)
   Genes: KDHFCO_06705 and KDHFCO_06715

8. 3-Isopropylmalate:NAD+ oxidoreductase, EC 1.1.1.85
   NAD + 3-Isopropylmalate ⇌ H+ + NADH + 2-isopropyl-3-oxosuccinate  (cytosol)
   Genes: KDHFCO_06725

9. 3-isopropylmalate dehydrogenase, EC 1.1.1.85
   NAD + 3-Isopropylmalate → CO2 + NADH + 4MOP  (cytosol)
   Genes: KDHFCO_06725

10. Retinol:NAD+ oxidoreductase, EC 1.1.1.1
   NAD + Retinol ⇌ H+ + NADH + Retinal  (cytosol)
   Genes: KDHFCO_00495 or KDHFCO_04990 or KDHFCO_12640

11. Propane-1,3-diol:NAD+ 1-oxidoreductase, EC 1.1.1.1
   H+ + NADH + Propanal ⇌ NAD + Optal  (cytosol)
   Genes: KDHFCO_04990 or KDHFCO_12640

12. Phenylethylalcohol:NAD+ oxidoreductase, EC 1.1.1.1
   NAD + 2-phenylethanol ⇌ H+ + NADH + alpha-Tolualdehyde  (cytosol)
   Genes: KDHFCO_04990 or KDHFCO_12640

13. (3S)-3-Methyl-2-oxopentanoate carboxy-lyase, EC 4.1.1.72
   H+ + 3MOP → CO2 + 2-Methylbutanal  (cytosol)

14. 4-Hydroxyphenylethanol:NAD+ oxidoreductase, EC 1.1.1.1
   NAD + Tyrosol ⇌ H+ + NADH + 4-Hydroxyphenylacetaldehyde  (cytosol)
   Genes: KDHFCO_04990 or KDHFCO_12640

15. rxn03282, EC 1.1.1.1
   NAD + 5beta-Cholestane-3alpha,7alpha,26-triol ⇌ H+ + NADH + 3alpha,7alpha-Dihydroxy-5beta-cholestan-26-al  (cytosol)
   Genes: KDHFCO_04990 or KDHFCO_12640

16. 3,4-Dihydroxyphenylethyleneglycol:NAD+ oxidoreductase, EC 1.1.1.1
   NAD + 3,4-Dihydroxyphenylethyleneglycol ⇌ H+ + NADH + 3,4-Dihydroxymandelaldehyde  (cytosol)
   Genes: KDHFCO_04990 or KDHFCO_12640

17. 3-Methylbutanol:NAD(P) oxidoreductase, EC 1.1.1.1
   NAD + Isoamyl alcohol ⇌ H+ + NADH + 3-Methylbutanal  (cytosol)
   Genes: KDHFCO_04990 or KDHFCO_12640

18. 1-hydroxymethylnaphthalene:NAD+ oxidoreductase, EC 1.1.1.1
   NAD + 1-Naphthalenemethanol ⇌ H+ + NADH + 1-Naphthaldehyde  (cytosol)
   Genes: KDHFCO_04990 or KDHFCO_12640

19. (2-naphthyl)methanol:NAD+ oxidoreductase, EC 1.1.1.1
   NAD + (2-Naphthyl)methanol ⇌ H+ + NADH + 2-Naphthaldehyde  (cytosol)
   Genes: KDHFCO_04990 or KDHFCO_12640

20. Trichloroethanol:NAD+ oxidoreductase, EC 1.1.1.1
   H+ + NADH + Chloral hydrate → H2O + NAD + Trichloroethanol  (cytosol)
   Genes: KDHFCO_04990 or KDHFCO_12640

21. alcophosphamide:NAD+ oxidoreductase, EC 1.1.1.1
   H+ + NADH + Aldophosphamide ⇌ NAD + Alcophosphamide  (cytosol)
   Genes: KDHFCO_04990 or KDHFCO_12640

22. 2-phenyl-1,3-propanediol monocarbamate:NAD+ oxidoreductase, EC 1.1.1.1
   NAD + 2-Phenyl-1,3-propanediol monocarbamate ⇌ H+ + NADH + 3-Carbamoyl-2-phenylpropionaldehyde  (cytosol)
   Genes: KDHFCO_04990 or KDHFCO_12640

23. 4-hydroxy-5-phenyltetrahydro-1,3-oxazin-2-one:NAD+ oxidoreductase, EC 1.1.1.1
   NAD + 4-Hydroxy-5-phenyltetrahydro-1,3-oxazin-2-one ⇌ H+ + NADH + 5-Phenyl-1,3-oxazinane-2,4-dione  (cytosol)
   Genes: KDHFCO_04990 or KDHFCO_12640

24. trans-3-Chloro-2-propene-1-ol:NAD+ oxidoreductase, EC 1.1.1.1
   NAD + trans-3-Chloro-2-propene-1-ol ⇌ H+ + NADH + 3-Chloroallyl aldehyde  (cytosol)
   Genes: KDHFCO_04990 or KDHFCO_12640

25. cis-3-Chloro-2-propene-1-ol:NAD+ oxidoreductase, EC 1.1.1.1
   NAD + cis-3-Chloro-2-propene-1-ol ⇌ H+ + NADH + cis-3-Chloroallyl aldehyde  (cytosol)
   Genes: KDHFCO_04990 or KDHFCO_12640

Subsystem: 3-methylbutanol biosynthesis (engineered)